A KEGG organism pathway
Organism: Mycobacterium tuberculosis variant bovis BCG Pasteur 1173P2 (Prokaryotes > Bacteria > Actinomycetota > Mycobacterium)
Derived from the reference map by orthology, which does not show that the pathway is active here.

## Reaction sequence 1
Step 1: Acetyl-CoA <=> Acetyl phosphate. Acetyl-CoA + Orthophosphate <=> CoA + Acetyl phosphate (R00230, EC 2.3.1.8). Catalysed by phosphate acetyltransferase: pta (BCG_0447).
Step 2: Acetyl phosphate <=> Acetate. ATP + Acetate <=> ADP + Acetyl phosphate (R00315, EC 2.7.2.1). Catalysed by acetate kinase: ackA (BCG_0448).

## Further reactions
  L-Cysteate => Taurine. L-Cysteate <=> Taurine + CO2 (R01682, EC 4.1.1.15). Catalysed by glutamate decarboxylase: gadB (BCG_3498c).
  L-Glutamate => 2-Oxoglutarate. L-Glutamate + NAD+ + H2O <=> 2-Oxoglutarate + Ammonia + NADH + H+ (R00243, EC 1.4.1.2). Catalysed by glutamate dehydrogenase: gdh (BCG_2496c).
  Taurine => 5-L-Glutamyl-taurine. (5-L-Glutamyl)-peptide + Taurine <=> Peptide + 5-L-Glutamyl-taurine (R01687, EC 2.3.2.2). Catalysed by gamma-glutamyltranspeptidase / glutathione hydrolase: ggtA (BCG_0825c), ggtB (BCG_2408).
  L-Alanine <=> Pyruvate. L-Alanine + NAD+ + H2O <=> Pyruvate + Ammonia + NADH + H+ (R00396, EC 1.4.1.1). Catalysed by alanine dehydrogenase: aldb (BCG_2798).
  3-Sulfino-L-alanine => Hypotaurine. 3-Sulfino-L-alanine <=> Hypotaurine + CO2 (R02466, EC 4.1.1.15). Catalysed by glutamate decarboxylase: gadB.

## Compounds on the reference map, across all species
Pyruvate; Acetyl-CoA; L-Glutamate; 2-Oxoglutarate; Acetate; L-Alanine; Acetaldehyde; Sulfite; L-Cysteine; Acetyl phosphate; Taurine; L-Cysteate; Hypotaurine; Sulfoacetaldehyde; 3-Sulfino-L-alanine; Cysteamine; Taurocyamine; N-Phosphotaurocyamine; Taurocholate; 2-Hydroxyethanesulfonate; 5-L-Glutamyl-taurine; Aminoacetaldehyde; Sulfoacetate; Sulfoacetyl-CoA

This pathway is Taurine and hypotaurine metabolism - Mycobacterium tuberculosis variant bovis BCG Pasteur 1173P2.
KEGG pathway mbb00430
Class: Metabolism > Metabolism of other amino acids

## Modules complete in this genome
  Phosphate acetyltransferase-acetate kinase pathway, acetyl-CoA => acetate (M00579)

## Related pathways
  Cysteine and methionine metabolism; Cyanoamino acid metabolism; Glutathione metabolism; Pyruvate metabolism; Sulfur metabolism
